bin19.mdl (vicru93/Community-scale-metabolic-modelling-in-AD): Porphyrin and chlorophyll metabolism
Organism: an organism or community that the file does not name
19 reactions and 5 genes.
The model file names no subsystems; reactions are grouped by the subsystem or pathway that their identifiers have in BiGG, VMH, KEGG or MetaCyc, so a group may be only a fragment of its pathway.

1. ATP:cob(I)yrinic acid-a,c-diamide Cobeta-adenosyltransferase, EC 2.5.1.17
   ATP + H+ + Cob(I)yrinate diamide -> Triphosphate + Adenosyl cobyrinate diamide  (cytosol)
   Genes: bin19.fa_assembly.RAST.CDS.1094_mRNA and bin19.fa_assembly.RAST.CDS.1094

2. [c0], EC 2.5.1.17
   2 ATP + Reduced-Flavoproteins + 2 Cbi(II) <-> 3 H+ + 2 Triphosphate + 2 Adenosyl cobinamide + Oxidized-Flavoproteins  (cytosol)
   Genes: bin19.fa_assembly.RAST.CDS.1094_mRNA and bin19.fa_assembly.RAST.CDS.1094

3. ATP:cob(I)alamin Co-beta-adenosyltransferase, EC 2.5.1.17
   ATP + Cbl <-> Calomide + Triphosphate  (cytosol)
   Genes: bin19.fa_assembly.RAST.CDS.1094_mRNA and bin19.fa_assembly.RAST.CDS.1094

4. Adenosyl cobinamide kinase, EC 2.7.1.156
   ATP + Adenosyl cobinamide -> Adenosyl cobinamide phosphate + ADP + H+  (cytosol)

5. Adenosyl cobinamide phosphate guanyltransferase, EC 2.7.7.62
   GTP + Adenosyl cobinamide phosphate -> Adenosylcobinamide-GDP + PPi + H+  (cytosol)

6. Adenosylcobalamin 5'-phosphate synthase, EC 2.7.8.26
   alpha-Ribazole + Adenosylcobinamide-GDP -> H+ + GMP + Calomide  (cytosol)

7. ATP:cobinamide Cobeta-adenosyltransferase, EC 2.5.1.17
   ATP + H+ + Cobinamide -> Triphosphate + Adenosyl cobinamide  (cytosol)
   Genes: bin19.fa_assembly.RAST.CDS.1094_mRNA and bin19.fa_assembly.RAST.CDS.1094

8. Fe(II):oxygen oxidoreductase, EC 1.16.3.1
   O2 + 4 H+ + 4 Fe2+ -> 2 H2O + 4 fe3  (cytosol)
   Genes: bin19.fa_assembly.RAST.CDS.1002

9. 5-aminolevulinate hydro-lyase (adding 5-aminolevulinate and cyclizing; porphobilinogen-forming), EC 4.2.1.24
   2 5-Aminolevulinate -> 2 H2O + H+ + Porphobilinogen  (cytosol)

10. porphobilinogen:(4-[2-carboxyethyl]-3-[carboxymethyl]pyrrol-2-yl)methyltransferase (hydrolysing), EC 4.3.1.8, 2.5.1.61
   4 Porphobilinogen + H2O -> 4 NH3 + Hydroxymethylbilane  (cytosol)

11. Hydroxymethylbilane hydro-lyase(cyclizing), EC 4.2.1.75
   Hydroxymethylbilane <-> H2O + UroporphyrinogenIII  (cytosol)
   Genes: bin19.fa_assembly.RAST.CDS.204_mRNA and bin19.fa_assembly.RAST.CDS.204

12. S-Adenosyl-L-methionine:uroporphyrin-III C-methyltransferase, EC 2.1.1.107
   2 S-Adenosyl-L-methionine + UroporphyrinogenIII -> 2 S-Adenosyl-homocysteine + H+ + Precorrin 2  (cytosol)

13. S-Adenosyl-L-methionine:uroporphyrin-III C-methyltransferase, EC 1.3.1.76
   Precorrin 2 + NAD -> Sirohydrochlorin + NADH + 2 H+  (cytosol)

14. S-Adenosyl-L-methionine:uroporphyrin-III C-methyltransferase, EC 4.99.1.4
   Sirohydrochlorin + Fe2+ -> 2 H+ + Siroheme  (cytosol)

15. Uroporphyrinogen-III carboxy-lyase, EC 4.1.1.37
   4 H+ + UroporphyrinogenIII -> 4 CO2 + CoproporphyrinogenIII  (cytosol)

16. coproporphyrinogen-III:S-adenosyl-L-methionine oxidoreductase(decarboxylating), EC 1.3.99.22, 1.3.98.3
   CoproporphyrinogenIII + 2 S-Adenosyl-L-methionine -> 2 CO2 + 2 L-Methionine + ProtoporphyrinogenIX + 2 5'-Deoxyadenosine  (cytosol)

17. Nicotinate-nucleotide:dimethylbenzimidazole phospho-D-ribosyltransferase, EC 2.4.2.21
   Nicotinate ribonucleotide + Dimethylbenzimidazole -> H+ + Niacin + alpha-Ribazole 5'-phosphate  (cytosol)

18. alpha-ribazole 5-phosphate phosphatase, EC 3.1.3.73
   alpha-Ribazole 5'-phosphate + H2O -> alpha-Ribazole + Phosphate  (cytosol)

19. protoheme ferro-lyase (protoporphyrin-forming), EC 4.99.1.1
   Protoporphyrin + Fe2+ -> Heme + 2 H+  (cytosol)